One subsystem of AGORA2 Blautia nov ERR2230061, a genome-scale metabolic model of Blautia nov ERR2230061, version 2.01: 15 reactions and 12 genes.

1. L-aspartate oxidase, EC 1.4.3.16
   L-aspartate + Water + O2 => Hydrogen peroxide + Ammonium + Oxaloacetate  (cytosol)
   Genes: ERR2230061.contigs.RAST.CDS.40 or ERR2230061.contigs.RAST.CDS.2668

2. L-aspartate oxidase, EC 1.4.3.16
   L-aspartate + Fumarate => proton + Iminoaspartate + Succinate  (cytosol)

3. quinolinate synthase, EC 4.1.99.-
   Dihydroxyacetone phosphate + Iminoaspartate => 2 Water + hydrogenphosphate + quinolinate(2-)  (cytosol)
   Genes: ERR2230061.contigs.RAST.CDS.2667

4. Nicotinate-Nucleotide Diphosphorylase (Carboxylating), EC 2.4.2.19
   2 proton + 5-Phospho-alpha-D-ribose 1-diphosphate + quinolinate(2-) => Carbon dioxide + Nicotinate D-ribonucleotide + Diphosphate  (cytosol)
   Genes: ERR2230061.contigs.RAST.CDS.2669

5. Nicotinate-Nucleotide Adenylyltransferase, EC 2.7.7.1, 2.7.7.18
   ATP + proton + Nicotinate D-ribonucleotide => Deamino-NAD+ + Diphosphate  (cytosol)
   Genes: ERR2230061.contigs.RAST.CDS.2990

6. NAD synthase (nh3), EC 6.3.1.5, 6.3.5.1
   ATP + Deamino-NAD+ + Ammonium => AMP + proton + Nicotinamide adenine dinucleotide + Diphosphate  (cytosol)
   Genes: ERR2230061.contigs.RAST.CDS.4359

7. NAD Synthase (Glutamine-Hydrolysing), EC 6.3.5.1
   ATP + Deamino-NAD+ + L-glutamine + Water => AMP + L-glutamate + proton + Nicotinamide adenine dinucleotide + Diphosphate  (cytosol)
   Genes: ERR2230061.contigs.RAST.CDS.4359

8. Nicotinate-nucleotide dimethylbenzimidazole phosphoribosyltransferase, EC 2.4.2.21
   5,6-Dimethylbenzimidazole + Nicotinate D-ribonucleotide => N1-(5-Phospho-alpha-D-ribosyl)-5,6-dimethylbenzimidazole + proton + Nicotinate  (cytosol)
   Genes: ERR2230061.contigs.RAST.CDS.679

9. NAPRTase, EC 2.4.2.11
   proton + Nicotinate + 5-Phospho-alpha-D-ribose 1-diphosphate => Nicotinate D-ribonucleotide + Diphosphate  (cytosol)
   Genes: ERR2230061.contigs.RAST.CDS.2569

10. nucleotide phosphatase, EC 2.4.2.1
   proton + Nicotinate + alpha-D-Ribose 1-phosphate <=> Nicotinate D-ribonucleoside + hydrogenphosphate  (cytosol)
   Genes: ERR2230061.contigs.RAST.CDS.3507

11. L-aspartate oxidase, EC 1.4.3.16
   L-aspartate + O2 => Hydrogen peroxide + proton + Iminoaspartate  (cytosol)
   Genes: ERR2230061.contigs.RAST.CDS.40 or ERR2230061.contigs.RAST.CDS.2668

12. NAD Kinase, EC 2.7.1.23
   ATP + Nicotinamide adenine dinucleotide => ADP + proton + Nicotinamide adenine dinucleotide phosphate  (cytosol)
   Genes: ERR2230061.contigs.RAST.CDS.2086

13. NAD kinase (dTTP), EC 2.7.1.23
   dTTP + Nicotinamide adenine dinucleotide => dTDP + proton + Nicotinamide adenine dinucleotide phosphate  (cytosol)
   Genes: ERR2230061.contigs.RAST.CDS.2086

14. Purine-Nucleoside Phosphorylase, EC 2.4.2.-, 2.4.2.1
   hydrogenphosphate + N-Ribosylnicotinamide <=> proton + Nicotinamide + alpha-D-Ribose 1-phosphate  (cytosol)
   Genes: ERR2230061.contigs.RAST.CDS.3507

15. nicotinamidase, EC 3.5.1.19
   Water + Nicotinamide => Nicotinate + Ammonium  (cytosol)
   Genes: ERR2230061.contigs.RAST.CDS.368 or ERR2230061.contigs.RAST.CDS.3277

Genes: ERR2230061.contigs.RAST.CDS.40, ERR2230061.contigs.RAST.CDS.2668, ERR2230061.contigs.RAST.CDS.2086, ERR2230061.contigs.RAST.CDS.4359, ERR2230061.contigs.RAST.CDS.2569, ERR2230061.contigs.RAST.CDS.368, ERR2230061.contigs.RAST.CDS.3277, ERR2230061.contigs.RAST.CDS.2990, ERR2230061.contigs.RAST.CDS.679, ERR2230061.contigs.RAST.CDS.2669, ERR2230061.contigs.RAST.CDS.3507, ERR2230061.contigs.RAST.CDS.2667

Subsystem: NAD metabolism